1778.15 (emmamglass/ProbioticsAndWomensHealth): Steroid degradation
Organism: Mycobacterium gordonae
7 reactions and 35 genes.
The model file names no subsystems; reactions are grouped by the subsystem or pathway that their identifiers have in BiGG, VMH, KEGG or MetaCyc, so a group may be only a fragment of its pathway.
Identifiers like mgo:AFA91_20495 are KEGG genes, often of other species, which seem to stand in for this genome's matching genes.

1. 3-Hydroxy-9,10-Secoandrosta-1,3,5(10)-Triene-9,17-Dione,Fmnh2:Oxygen Oxidoreductase (rxn16660_c), EC 1.14.14.12
   3-HSA + O2 + FMNH2 => FMN + 3,4-Dihydroxy-9,10-secoandrosta-1,3,5(10)-triene-9,17-dione + H2O  (cytosol)
   Genes: mgo:AFA91_20495 or ssyi:EKG83_18725 or msal:DSM43276_00265 or aab:A4R43_16030 or mfj:MFLOJ_40680 or noa:BKM31_34275 or mpa:MAP_0497 or mkn:MKAN_03885 or mfj:MFLOJ_07930

2. 3,4-Dihydroxy-9,10-Secoandrosta-1,3,5(10)-Triene-9,17-Dione:Oxygen 4,5-Oxidoreductase (Decyclizing) (rxn03152_c), EC 1.13.11.25
   3,4-Dihydroxy-9,10-secoandrosta-1,3,5(10)-triene-9,17-dione + O2 => 3-Hydroxy-5,9,17-trioxo-4,5:9,10-disecoandrosta-1(10),2-dien-4-oate + H+  (cytosol)
   Genes: mnv:MNVI_11570 or pmad:BAY61_10965 or mul:MUL_4139

3. 4,5:9,10-Diseco-3-Hydroxy-5,9,17-Trioxoandrosta-1(10),2-Diene-4-Oate Hydrolase ( (2Z,4Z)-2-Hydroxyhexa-2,4-Dienoate-Forming) (rxn16721_c), EC 3.7.1.17
   H2O + 3-Hydroxy-5,9,17-trioxo-4,5:9,10-disecoandrosta-1(10),2-dien-4-oate => 3-[(3aS,4S,7aS)-7a-methyl-1,5-dioxo-octahydro-1H-inden-4-yl]propanoate + (2Z,4Z)-2-hydroxyhexa-2,4-dienoate + H+  (cytosol)
   Genes: mft:XA26_21680 or mkn:MKAN_12125

4. Cholesterol:oxygen oxidoreductase (rxn01064_c), EC 1.1.3.6
   Cholesterol + O2 => Cholestenone + H2O2  (cytosol)
   Genes: mmae:MMARE11_37070 or mul:MUL_0903 or mdx:BTO20_31495 or nfa:NFA_43500

5. Cholesterol:Nad+ 3-Oxidoreductase (rxn16758_c), EC 1.1.1.145, 5.3.3.1
   NAD + Cholesterol <=> NADH + H+ + Cholestenone  (cytosol)
   Genes: myo:OEM_11450

6. Androsta-1,4-Diene-3,17-Dione,Nadh:Oxygen Oxidoreductase (9Alpha-Hydroxylating) (rxn16701_c), EC 1.14.13.142
   1,4-Androstadiene-3,17-dione + NADH + O2 + H+ => 9alpha-Hydroxyandrosta-1,4-diene-3,17-dione + H2O + NAD  (cytosol)
   Genes: mmae:MMARE11_48810 or myo:OEM_05500 or msa:Mycsm_04590 or mcht:MCHIJ_47580 or mmc:Mmcs_0319 or tcu:Tcur_3520 or mthn:4412656_01450 or aqs:DKK66_00835 or mir:OCQ_27340 or mpa:MAP_2377 or gpb:HDN1F_02750

7. 5-androstene-3,17-dione delta5-delta4-isomerase (rxn16802_c), EC 5.3.3.1
   5-Androstene-3,17-dione <=> Androstenedione  (cytosol)
   Genes: mmae:MMARE11_42020 or hne:HNE_1461 or mmm:W7S_02670 or mmi:MMAR_4937 or myn:MyAD_23730